Alternate Carbon source in an organism or community that the file does not name
Subsystem of iB21_1397 (pascalaldo/bigg_models_data), a genome-scale metabolic model of an organism or community that the file does not name. It holds 3 reactions and 5 genes.

1. D Galactosamine transport via PEPPyr periplasm
   Phosphoenolpyruvate [cytosol] + D Galactosamine [periplasm] → D Galactosamine 6 phosphate [cytosol] + Pyruvate [cytosol]
   Genes: B21_02952 and B21_02956 and B21_02957 and B21_02958

2. N Acetyl D Galactosamine 6 phosphate isomerase, EC 3.5.99, 5.3.1.-
   H2O + D Galactosamine 6 phosphate → Ammonium + D Tagatose 6 phosphate  (cytosol)
   Genes: B21_02959

3. D Galactosamine 6 phosphate isomerase
   N Acetyl D galactosamine 6 phosphate + H2O → Ammonium + D Galactosamine 6 phosphate  (cytosol)
   Genes: B21_02959

Genes: B21_02959, B21_02952, B21_02956, B21_02957, B21_02958